EMBL GEMs Bacteroides stercoris ATCC 43183: Glycine and Serine Metabolism
Organism: Bacteroides stercoris ATCC 43183
9 reactions and 10 genes.
The model file names no subsystems; reactions are grouped by the subsystem or pathway that their identifiers have in BiGG, VMH, KEGG or MetaCyc, so a group may be only a fragment of its pathway.

reaction | equation | compartment | EC | gene rule | PMID
D-serine dehydrogenase | NADP+ + D-Serine ⇌ 2-Aminomalonate semialdehyde + H+ + NADPH | cytosol | - | BACSTE_RS00450 | -
L-serine dehydrogenase | NADP+ + L-Serine ⇌ 2-Aminomalonate semialdehyde + H+ + NADPH | cytosol | 1.1.1.276 | BACSTE_RS00450 | -
Glycerate kinase | ATP + (R)-Glycerate → D-Glycerate 2-phosphate + ADP + H+ | cytosol | 2.7.1.31 | BACSTE_RS04910 | -
Phosphoglycerate dehydrogenase | 3-Phospho-D-glycerate + NAD+ → 3-Phosphohydroxypyruvate + H+ + NADH | cytosol | 1.1.1.95 | BACSTE_RS04830 | -
Phosphoserine transaminase | 3-Phosphohydroxypyruvate + L-Glutamate → 2-Oxoglutarate + O-Phospho-L-serine | cytosol | 2.6.1.52 | serC | -
Phosphoserine phosphatase (L-serine) | H2O + O-Phospho-L-serine → Phosphate + L-Serine | cytosol | 3.1.3.3 | serB | -
Glycine hydroxymethyltransferase, reversible | L-Serine + 5,6,7,8-Tetrahydrofolate ⇌ Glycine + H2O + 5,10-Methylenetetrahydrofolate | cytosol | 2.1.2.1 | glyA | -
Glycine C-acetyltransferase | Acetyl-CoA + Glycine ⇌ L-2-Amino-3-oxobutanoate + CoA | cytosol | 2.3.1.37 | kbl or spt | -
L-serine deaminase | L-Serine → Ammonium + Pyruvate | cytosol | 4.3.1.19 | BACSTE_RS00770 or tnaA | -